One subsystem of ah1_transposed_filled_constrained (YahyaFarooqi/AntiGEM), a genome-scale metabolic model of Bacillus subtilis subsp. subtilis str. 168: 4 reactions and 6 genes.
The model file names no subsystems; reactions are grouped by the subsystem or pathway that their identifiers have in BiGG, VMH, KEGG or MetaCyc, so a group may be only a fragment of its pathway.

1. Alanine racemase, EC 5.1.1.1
   L-Alanine <-> D-Alanine  (cytosol)
   Genes: alrA [BSU04640]

2. L-alanine transaminase, EC 2.6.1.2
   2-Oxoglutarate + L-Alanine <-> L-Glutamate + Pyruvate  (cytosol)
   Genes: yugH [BSU31400]

3. Aspartate transaminase, EC 2.6.1.1
   2-Oxoglutarate + L-Aspartate <-> L-Glutamate + Oxaloacetate  (cytosol)
   Genes: aspB [BSU22370]

4. Asparagine synthase (glutamine-hydrolysing), EC 6.3.5.4
   L-Aspartate + ATP + L-Glutamine + H2O -> AMP + L-Asparagine + L-Glutamate + H+ + Diphosphate  (cytosol)
   Genes: asnB [BSU30540] or asnO [BSU10790] or asnH [BSU39920]

Subsystem: Alanine and Aspartate Metabolism